A KEGG organism pathway
Organism: Shewanella sp. ANA-3 (Prokaryotes > Bacteria > other Gammaproteobacteria > Shewanella)
Genes are placed on KEGG's reference pathway by orthology. The organism may not use every step.

Reaction sequence 1:
(1) Pyruvate + Thiamin diphosphate => 2-(alpha-Hydroxyethyl)thiamine diphosphate. Pyruvate + Thiamin diphosphate <=> 2-(alpha-Hydroxyethyl)thiamine diphosphate + CO2 (R00014, EC 1.2.4.1). Catalysed by pyruvate dehydrogenase E1 component: Shewana3_0426.
(2) 2-(alpha-Hydroxyethyl)thiamine diphosphate + Enzyme N6-(lipoyl)lysine <=> [Dihydrolipoyllysine-residue acetyltransferase] S-acetyldihydrolipoyllysine + Thiamin diphosphate (R03270, EC 1.2.4.1). Catalysed by pyruvate dehydrogenase E1 component: Shewana3_0426.
(3) [Dihydrolipoyllysine-residue acetyltransferase] S-acetyldihydrolipoyllysine <=> Acetyl-CoA + Enzyme N6-(dihydrolipoyl)lysine. Acetyl-CoA + Enzyme N6-(dihydrolipoyl)lysine <=> CoA + [Dihydrolipoyllysine-residue acetyltransferase] S-acetyldihydrolipoyllysine (R02569, EC 2.3.1.12). Catalysed by pyruvate dehydrogenase E2 component (dihydrolipoyllysine-residue acetyltransferase): Shewana3_0427.
- Alternative to steps 1-3: Pyruvate => Acetyl-CoA. Pyruvate + CoA + NAD+ <=> Acetyl-CoA + CO2 + NADH + H+ (R00209, EC 1.2.1.104). Catalysed by pyruvate dehydrogenase E1 component: Shewana3_0426; dihydrolipoyl dehydrogenase: Shewana3_0428; pyruvate dehydrogenase E2 component (dihydrolipoyllysine-residue acetyltransferase): Shewana3_0427.
(4) Enzyme N6-(dihydrolipoyl)lysine <=> Enzyme N6-(lipoyl)lysine. Enzyme N6-(dihydrolipoyl)lysine + NAD+ <=> Enzyme N6-(lipoyl)lysine + NADH + H+ (R07618, EC 1.8.1.4). Catalysed by dihydrolipoyl dehydrogenase: Shewana3_0428.

Reaction sequence 2:
(1) Acetyl-CoA <=> Acetyl phosphate. Acetyl-CoA + Orthophosphate <=> CoA + Acetyl phosphate (R00230, EC 2.3.1.8). Catalysed by phosphate acetyltransferase: Shewana3_1551.
(2) Acetyl phosphate <=> Acetate. ATP + Acetate <=> ADP + Acetyl phosphate (R00315, EC 2.7.2.1). Catalysed by acetate kinase: Shewana3_1552.

Reaction sequence 3:
(1) Phosphoenolpyruvate + CO2 => Oxaloacetate. Orthophosphate + Oxaloacetate <=> H2O + Phosphoenolpyruvate + CO2 (R00345, EC 4.1.1.31). Catalysed by phosphoenolpyruvate carboxylase: Shewana3_3906.
(2) Oxaloacetate <=> (S)-Malate. (S)-Malate + NAD+ <=> Oxaloacetate + NADH + H+ (R00342, EC 1.1.1.37). Catalysed by malate dehydrogenase: Shewana3_3509.

Further reactions:
- (S)-Malate <=> Pyruvate + CO2. (S)-Malate + NADP+ <=> Pyruvate + CO2 + NADPH + H+ (R00216, EC 1.1.1.40). Catalysed by malate dehydrogenase (oxaloacetate-decarboxylating)(NADP+): Shewana3_3669.
- Pyruvate <=> Phosphoenolpyruvate. ATP + Pyruvate + H2O <=> AMP + Phosphoenolpyruvate + Orthophosphate (R00199, EC 2.7.9.2). Catalysed by pyruvate, water dikinase: Shewana3_1736.
- Phosphoenolpyruvate => Pyruvate. ATP + Pyruvate <=> ADP + Phosphoenolpyruvate (R00200, EC 2.7.1.40). Catalysed by pyruvate kinase: Shewana3_2153.
- Acetyl phosphate => Acetate. Acetyl phosphate + H2O <=> Acetate + Orthophosphate (R00317, EC 3.6.1.7). Catalysed by acylphosphatase: Shewana3_2291.
- Acetyl-CoA + Formate <=> Pyruvate. Acetyl-CoA + Formate <=> CoA + Pyruvate (R00212, EC 2.3.1.54). Catalysed by formate C-acetyltransferase: Shewana3_1555.
- Acetate <=> Acetyl adenylate. ATP + Acetate <=> Diphosphate + Acetyl adenylate (R00316, EC 6.2.1.1). Catalysed by acetyl-CoA synthetase: Shewana3_2523.
- Acetyl adenylate <=> Acetyl-CoA. Acetyl adenylate + CoA <=> AMP + Acetyl-CoA (R00236, EC 6.2.1.1). Catalysed by acetyl-CoA synthetase: Shewana3_2523.
- Acetyl-CoA => Acetoacetyl-CoA. 2 Acetyl-CoA <=> CoA + Acetoacetyl-CoA (R00238, EC 2.3.1.9). Catalysed by acetyl-CoA C-acetyltransferase: Shewana3_2771.
- Acetyl-CoA => (S)-Malate. (S)-Malate + CoA <=> Acetyl-CoA + H2O + Glyoxylate (R00472, EC 2.3.3.9). Catalysed by malate synthase: Shewana3_2943.
- (S)-Malate <=> Pyruvate. (S)-Malate + NAD+ <=> Pyruvate + CO2 + NADH + H+ (R00214, EC 1.1.1.38). Catalysed by malate dehydrogenase (oxaloacetate-decarboxylating): Shewana3_0750.
- Acetyl-CoA => Malonyl-CoA. ATP + Acetyl-CoA + HCO3- <=> ADP + Orthophosphate + Malonyl-CoA (R00742, EC 6.4.1.2). Catalysed by acetyl-CoA carboxylase biotin carboxyl carrier protein: Shewana3_0510.
- Acetyl-CoA => alpha-Isopropylmalate. alpha-Isopropylmalate + CoA <=> Acetyl-CoA + 3-Methyl-2-oxobutanoic acid + H2O (R01213, EC 2.3.3.13). Catalysed by 2-isopropylmalate synthase: Shewana3_3761.
- (R)-Lactate => Pyruvate. (R)-Lactate + Acceptor <=> Pyruvate + Reduced acceptor (R00297, EC 1.1.99.6). Catalysed by D-lactate dehydrogenase: Shewana3_2905.
- (R)-Lactate <=> Pyruvate. (R)-Lactate + NAD+ <=> Pyruvate + NADH + H+ (R00704, EC 1.1.1.28). Catalysed by D-lactate dehydrogenase: Shewana3_3319.
- Oxaloacetate <=> Phosphoenolpyruvate. ATP + Oxaloacetate <=> ADP + Phosphoenolpyruvate + CO2 (R00341, EC 4.1.1.49). Catalysed by phosphoenolpyruvate carboxykinase (ATP): Shewana3_0147.
- Phosphoenolpyruvate => Pyruvate. Nucleoside triphosphate + Pyruvate <=> NDP + Phosphoenolpyruvate (R02320, EC 2.7.1.40). Catalysed by pyruvate kinase: Shewana3_2153.
- Oxaloacetate => Pyruvate. Oxaloacetate + 2 Sodium cation <=> Pyruvate + CO2 + 2 Sodium cation (R12212, EC 7.2.4.2). Catalysed by oxaloacetate decarboxylase (Na+ extruding) subunit alpha: Shewana3_3165; oxaloacetate decarboxylase (Na+ extruding) subunit gamma: Shewana3_3166; carboxybiotin decarboxylase: Shewana3_3164.
- (S)-Malate <=> Fumarate. (S)-Malate <=> Fumarate + H2O (R01082, EC 4.2.1.2). Catalysed by fumarate hydratase, class I: Shewana3_2302.
- Fumarate => Succinate. Quinone + Succinate <=> Hydroquinone + Fumarate (R02164, EC 1.3.5.1). Catalysed by succinate dehydrogenase flavoprotein subunit: Shewana3_0403; succinate dehydrogenase iron-sulfur subunit: Shewana3_0404; succinate dehydrogenase subunit C: Shewana3_0401, Shewana3_0402.
- Fumarate => Succinate. Succinate + 2 Ferricytochrome c <=> Fumarate + 2 Ferrocytochrome c (R13137, EC 1.3.2.4). Catalysed by fumarate reductase (cytochrome): Shewana3_3318.
- Ethanol <=> Acetaldehyde. Ethanol + NADP+ <=> Acetaldehyde + NADPH + H+ (R00746, EC 1.1.1.2). Catalysed by alcohol dehydrogenase (NADP+): Shewana3_1694.
- Acetaldehyde <=> Acetyl-CoA. Acetaldehyde + CoA + NAD+ <=> Acetyl-CoA + NADH + H+ (R00228, EC 1.2.1.10). Catalysed by acetaldehyde dehydrogenase / alcohol dehydrogenase: Shewana3_1788.
- Acetaldehyde <=> Acetate. Acetaldehyde + NADP+ + H2O <=> Acetate + NADPH + H+ (R00711, EC 1.2.1.-). Catalysed by aldehyde dehydrogenase: Shewana3_0250.
- Ethanol <=> Acetaldehyde. Ethanol + NAD+ <=> Acetaldehyde + NADH + H+ (R00754, EC 1.1.1.1). Catalysed by S-(hydroxymethyl)glutathione dehydrogenase / alcohol dehydrogenase: Shewana3_1837; acetaldehyde dehydrogenase / alcohol dehydrogenase: Shewana3_1788; alcohol dehydrogenase: Shewana3_2938.
- (R)-S-Lactoylglutathione => (R)-Lactate. (R)-S-Lactoylglutathione + H2O <=> Glutathione + (R)-Lactate (R01736, EC 3.1.2.6). Catalysed by hydroxyacylglutathione hydrolase: Shewana3_1493, Shewana3_2369.
- (R)-S-Lactoylglutathione <=> Methylglyoxal. (R)-S-Lactoylglutathione <=> Glutathione + Methylglyoxal (R02530, EC 4.4.1.5). Catalysed by lactoylglutathione lyase: Shewana3_2232.

Compounds on the reference map, across all species:
Pyruvate; Acetyl-CoA; Acetate; Oxaloacetate; Succinate; Formate; Thiamin diphosphate; Phosphoenolpyruvate; Malonyl-CoA; Acetaldehyde; Fumarate; (S)-Malate; (S)-Lactate; Acetyl phosphate; (R)-Lactate; Acetoacetyl-CoA; (S)-Lactaldehyde; Ethanol; Methylglyoxal; (R)-Lactaldehyde; (R)-2-Hydroxybutane-1,2,4-tricarboxylate; (R)-2-Ethylmalate; alpha-Isopropylmalate; Acetylenedicarboxylate; (R)-S-Lactoylglutathione; 2-Hydroxyethylenedicarboxylate; 2-(alpha-Hydroxyethyl)thiamine diphosphate; Acetyl adenylate; 2-Propylmalate; Enzyme N6-(lipoyl)lysine; Enzyme N6-(dihydrolipoyl)lysine; [Dihydrolipoyllysine-residue acetyltransferase] S-acetyldihydrolipoyllysine

Name of this pathway: Pyruvate metabolism - Shewanella sp. ANA-3
KEGG pathway shn00620
Class: Metabolism > Carbohydrate metabolism

Modules complete in this genome:
- Phosphate acetyltransferase-acetate kinase pathway, acetyl-CoA => acetate (M00579)
- CAM (Crassulacean acid metabolism), dark (M00168)
- Pyruvate oxidation, pyruvate => acetyl-CoA (M00307)

Related pathways:
- Glycolysis / Gluconeogenesis; Citrate cycle (TCA cycle); Fatty acid biosynthesis; Alanine, aspartate and glutamate metabolism; Glycine, serine and threonine metabolism; Valine, leucine and isoleucine biosynthesis; Lysine biosynthesis; Glyoxylate and dicarboxylate metabolism; Propanoate metabolism; Butanoate metabolism; Nicotinate and nicotinamide metabolism
